Path2Models BMID000000140380: Tyrosine metabolism
Organism: Prochlorococcus marinus (strain MIT 9211)
3 reactions and 2 genes.
The model assigns no subsystems; reactions are grouped by the KEGG pathway of their KEGG reaction, so a group may be only a fragment of its pathway. Arrows are two-way because the pipeline did not curate directions.

1. L-tyrosine:2-oxoglutarate aminotransferase (MNXR32524_i), EC 2.6.1.1, 2.6.1.5, 2.6.1.57, 2.6.1.9
   2-oxoglutarate + L-tyrosine zwitterion <=> 3-(4-hydroxyphenyl)pyruvate + L-glutamate  (intracellular)
   Genes: P9211_07871 or P9211_02041

2. L-Tyrosine:oxygen oxidoreductase (deaminating) (MNXR14134_i), EC 1.4.3.2
   H(+) + H2O + dioxygen + L-tyrosine zwitterion <=> H(+) + NH4(+) + 3-(4-hydroxyphenyl)pyruvate + hydrogen peroxide  (intracellular)
   Genes: P9211_02041 or P9211_07871

3. L-tyrosine:pyruvate aminotransferase (MNXR18726_i), EC 2.6.1.58
   pyruvate + L-tyrosine zwitterion <=> 3-(4-hydroxyphenyl)pyruvate + L-alanine zwitterion  (intracellular)
   Genes: P9211_02041 or P9211_07871